SRR9219910.asm1 (Gibbons-Lab/2021_microbiome_course_data): Fatty acid activation
Organism: an organism or community that the file does not name
7 reactions and 7 genes.
The model file names no subsystems; reactions are grouped by the subsystem or pathway that their identifiers have in BiGG, VMH, KEGG or MetaCyc, so a group may be only a fragment of its pathway.

- ATP + CoA + Hexadecanoate (n-C16:0) -> AMP + Palmitoyl-CoA (n-C16:0CoA) + Diphosphate in the cytosol. Fatty acid  CoA ligase  hexadecanoate (EC 6.2.1.3), encoded by k141_107_30 or k141_160_25 or k141_17_21 or k141_181_89 or k141_42_87 or k141_97_158. Rhea 30751, 30752; KEGG R01280; MetaNetX MNXR99153.
- ATP + CoA + Hexadecenoate (n-C16:1) -> AMP + Hexadecenoyl-CoA (n-C16:1CoA) + Diphosphate in the cytosol. Fatty acid  CoA ligase  hexadecenoate, encoded by k141_107_30 or k141_160_25 or k141_17_21 or k141_42_87 or k141_97_158. MetaNetX MNXR99156.
- ATP + CoA + Octadecanoate (n-C18:0) -> AMP + Diphosphate + Stearoyl-CoA (n-C18:0CoA) in the cytosol. Fatty acid  CoA ligase  octadecanoate (EC 6.2.1.3), encoded by k141_160_25 or k141_17_21 or k141_42_87 or k141_97_158. Rhea 33615, 33616; MetaNetX MNXR99164.
- ATP + CoA + Octadecenoate (n-C18:1) -> AMP + Octadecenoyl-CoA (n-C18:1CoA) + Diphosphate in the cytosol. Fatty acid  CoA ligase  octadecenoate, encoded by k141_107_30 or k141_160_25 or k141_17_21 or k141_181_89 or k141_41_78 or k141_42_87 or k141_97_158. MetaNetX MNXR99168.
- ATP + CoA + Vaccenic acid -> AMP + Diphosphate + Vaccenyl coenzyme A in the cytosol. Fatty-acid--CoA ligase, encoded by k141_97_158. MetaNetX MNXR99170.
- ATP + CoA + Linoleic acid (all cis C18:2) n-6 -> AMP + Linoleic coenzyme A + Diphosphate in the cytosol. Linoleic acid:CoA ligase (AMP-forming) (EC 6.2.1.3), encoded by k141_160_25 or k141_17_21 or k141_42_87 or k141_97_158. Rhea 33651, 33652; MetaNetX MNXR99175.
- ATP + CoA + Octanoate (n-C8:0) -> AMP + Octanoyl-CoA (n-C8:0CoA) + Diphosphate in the cytosol. Fatty-acid--CoA ligase (octanoate) (EC 6.2.1.3), encoded by k141_160_25 or k141_17_21 or k141_181_89 or k141_42_87 or k141_97_158. Rhea 33631, 33632; MetaNetX MNXR99205.

Genes: k141_107_30, k141_160_25, k141_17_21, k141_181_89, k141_42_87, k141_97_158, k141_41_78